A KEGG organism pathway
Organism: Corynebacterium hadale (Prokaryotes > Bacteria > Actinomycetota > Corynebacterium)
Projected from a reference pathway through KEGG orthologs, so not all of it need apply to this organism.

Reaction sequence 1:
(1) ADP => dADP. dADP + Thioredoxin disulfide + H2O <=> Thioredoxin + ADP (R02017, EC 1.17.4.1). Catalysed by ribonucleoside-diphosphate reductase alpha chain: nrdE1 (CHAD_03180), nrdE2 (CHAD_09990); ribonucleoside-diphosphate reductase beta chain: nrdF1 (CHAD_03185), nrdF2 (CHAD_09980).
(2) dADP <=> dATP. ATP + dADP <=> ADP + dATP (R01137, EC 2.7.4.6). Catalysed by nucleoside-diphosphate kinase: ndk (CHAD_09495).
(3) New starting compound: GDP => dGDP. dGDP + Thioredoxin disulfide + H2O <=> GDP + Thioredoxin (R02019, EC 1.17.4.1). Catalysed by ribonucleoside-diphosphate reductase alpha chain: nrdE1, nrdE2; ribonucleoside-diphosphate reductase beta chain: nrdF1, nrdF2.
(4) dGDP <=> dGTP. ATP + dGDP <=> ADP + dGTP (R01857, EC 2.7.4.6). Catalysed by nucleoside-diphosphate kinase: ndk.
(5) New starting compound: CDP => dCDP. dCDP + Thioredoxin disulfide + H2O <=> Thioredoxin + CDP (R02024, EC 1.17.4.1). Catalysed by ribonucleoside-diphosphate reductase alpha chain: nrdE1, nrdE2; ribonucleoside-diphosphate reductase beta chain: nrdF1, nrdF2.
(6) dCDP <=> dCTP. ATP + dCDP <=> ADP + dCTP (R02326, EC 2.7.4.6). Catalysed by nucleoside-diphosphate kinase: ndk.
(7) New starting compound: UDP <=> dUDP. dUDP + Thioredoxin disulfide + H2O <=> Thioredoxin + UDP (R02018, EC 1.17.4.1). Catalysed by ribonucleoside-diphosphate reductase alpha chain: nrdE1, nrdE2; ribonucleoside-diphosphate reductase beta chain: nrdF1, nrdF2.
(8) dUDP <=> dUTP. ATP + dUDP <=> ADP + dUTP (R02331, EC 2.7.4.6). Catalysed by nucleoside-diphosphate kinase: ndk.

Reaction sequence 2:
(1) UDP <=> dUDP. Reaction R02018 (nrdE1, nrdE2, nrdF1, nrdF2), as in step 7 of reaction sequence 1.
(2) dUDP <=> dUTP. Reaction R02331 (ndk), as in step 8 of reaction sequence 1.
(3) dUTP => dUMP. dUTP + H2O <=> dUMP + Diphosphate (R02100, EC 3.6.1.23). Catalysed by dUTP diphosphatase: dut (CHAD_07035).
(4) dUMP => dTMP. dUMP + 5,10-Methylenetetrahydrofolate <=> Dihydrofolate + dTMP (R02101, EC 2.1.1.45). Catalysed by thymidylate synthase: thyA (CHAD_03640). Alternatively: 5,10-Methylenetetrahydrofolate + dUMP + NADPH + H+ <=> Tetrahydrofolate + dTMP + NADP+ (R06613, EC 2.1.1.148). Catalysed by thymidylate synthase (FAD): thyX (CHAD_07370).
(5) dTMP => dTDP. ATP + dTMP <=> ADP + dTDP (R02094, EC 2.7.4.9). Catalysed by dTMP kinase: tmk (CHAD_02965).
(6) dTDP <=> dTTP. ATP + dTDP <=> ADP + dTTP (R02093, EC 2.7.4.6). Catalysed by nucleoside-diphosphate kinase: ndk.

Reaction sequence 3:
(1) IMP => Xanthosine 5'-phosphate. IMP + NAD+ + H2O <=> Xanthosine 5'-phosphate + NADH + H+ (R01130, EC 1.1.1.205). Catalysed by IMP dehydrogenase: guaB (CHAD_02105), CHAD_02110.
(2) Xanthosine 5'-phosphate => GMP. ATP + Xanthosine 5'-phosphate + Ammonia <=> AMP + Diphosphate + GMP (R01230, EC 6.3.5.2). Catalysed by GMP synthase (glutamine-hydrolysing): guaA (CHAD_02125), CHAD_06415. Alternatively: ATP + Xanthosine 5'-phosphate + L-Glutamine + H2O <=> AMP + Diphosphate + GMP + L-Glutamate (R01231, EC 6.3.5.2). Catalysed by GMP synthase (glutamine-hydrolysing): guaA, CHAD_06415.
(3) GMP <=> GDP. ATP + GMP <=> ADP + GDP (R00332, EC 2.7.4.8). Catalysed by guanylate kinase: gmk (CHAD_06620).
(4) GDP <=> GTP. ATP + GDP <=> ADP + GTP (R00330, EC 2.7.4.6). Catalysed by nucleoside-diphosphate kinase: ndk.

Reaction sequence 4:
(1) IMP => N6-(1,2-Dicarboxyethyl)-AMP. GTP + IMP + L-Aspartate <=> GDP + Orthophosphate + N6-(1,2-Dicarboxyethyl)-AMP (R01135, EC 6.3.4.4). Catalysed by adenylosuccinate synthase: purA (CHAD_10825).
(2) N6-(1,2-Dicarboxyethyl)-AMP => AMP. N6-(1,2-Dicarboxyethyl)-AMP <=> Fumarate + AMP (R01083, EC 4.3.2.2). Catalysed by adenylosuccinate lyase: purB (CHAD_10355).
(3) AMP <=> ADP. ATP + AMP <=> 2 ADP (R00127, EC 2.7.4.3). Catalysed by adenylate kinase: adk (CHAD_01900).
(4) ADP <=> ATP. ATP + NDP <=> ADP + Nucleoside triphosphate (R00331, EC 2.7.4.6). Catalysed by nucleoside-diphosphate kinase: ndk.

Reaction sequence 5 (genes listed for only part of it):
(1) AMP => IMP. Reaction R00181. No gene is listed for this step.
(2) IMP => Inosine. IMP + H2O <=> Inosine + Orthophosphate (R01126, EC 3.1.3.5). Catalysed by 5'-nucleotidase: yhcR1 (CHAD_04595), yhcR2 (CHAD_06805); 5'-nucleotidase: nagD (CHAD_08640).
(3) From the substrate of step 1: AMP => Adenosine. AMP + H2O <=> Adenosine + Orthophosphate (R00183, EC 3.1.3.5). Catalysed by 5'-nucleotidase: yhcR1, yhcR2; 5'-nucleotidase: nagD.
(4) Adenosine => Inosine. Adenosine + H2O <=> Inosine + Ammonia (R01560, EC 3.5.4.4). Catalysed by purine-nucleoside/S-methyl-5'-thioadenosine phosphorylase / adenosine deaminase: yfiH (CHAD_08170).
(5) Inosine <=> Hypoxanthine. Inosine + Orthophosphate <=> Hypoxanthine + alpha-D-Ribose 1-phosphate (R01863, EC 2.4.2.1). Catalysed by purine-nucleoside/S-methyl-5'-thioadenosine phosphorylase / adenosine deaminase: yfiH.
(6) Hypoxanthine => Xanthine. Reaction R01768 or R01769. No gene is listed for this step.
(7) Xanthine => Urate. Reaction R02103 or R02107. No gene is listed for this step.

Reaction sequence 6 (genes listed for only part of it):
(1) UMP <=> UDP. ATP + UMP <=> ADP + UDP (R00158, EC 2.7.4.22). Catalysed by uridylate kinase: pyrH (CHAD_07625).
(2) UDP <=> UTP. ATP + UDP <=> ADP + UTP (R00156, EC 2.7.4.6). Catalysed by nucleoside-diphosphate kinase: ndk.
(3) UTP => CTP. Reaction R00571 or R00573. No gene is listed for this step.
(4) CTP <=> CDP. ATP + CDP <=> ADP + CTP (R00570, EC 2.7.4.6). Catalysed by nucleoside-diphosphate kinase: ndk.

Reaction sequence 7 (genes listed for only part of it):
(1) GMP => Guanosine. GMP + H2O <=> Guanosine + Orthophosphate (R01227, EC 3.1.3.5). Catalysed by 5'-nucleotidase: yhcR1, yhcR2; 5'-nucleotidase: nagD.
(2) Guanosine <=> Guanine. Guanosine + Orthophosphate <=> Guanine + alpha-D-Ribose 1-phosphate (R02147, EC 2.4.2.1). Catalysed by purine-nucleoside/S-methyl-5'-thioadenosine phosphorylase / adenosine deaminase: yfiH.
(3) Guanine => Xanthine. Reaction R01676. No gene is listed for this step.
(4) Xanthine => Urate. Reaction R02103 or R02107. No gene is listed for this step.

Further reactions:
  AMP => Adenine. AMP + H2O <=> Adenine + D-Ribose 5-phosphate (R00182, EC 3.2.2.4). Catalysed by AMP nucleosidase: amn (CHAD_00300).
  Adenine <=> AMP. AMP + Diphosphate <=> Adenine + 5-Phospho-alpha-D-ribose 1-diphosphate (R00190, EC 2.4.2.7). Catalysed by adenine phosphoribosyltransferase: apt (CHAD_06815).
  Hypoxanthine => IMP. IMP + Diphosphate <=> Hypoxanthine + 5-Phospho-alpha-D-ribose 1-diphosphate (R01132, EC 2.4.2.8). Catalysed by hypoxanthine phosphoribosyltransferase: hpt (CHAD_10580).
  dGTP => Deoxyguanosine. dGTP + H2O <=> Deoxyguanosine + Triphosphate (R01856, EC 3.1.5.1). Catalysed by dGTPase: dgt (CHAD_09120).
  dGMP => Deoxyguanosine. dGMP + H2O <=> Deoxyguanosine + Orthophosphate (R01968, EC 3.1.3.5). Catalysed by 5'-nucleotidase: yhcR1, yhcR2; 5'-nucleotidase: nagD.
  Guanine => GMP. GMP + Diphosphate <=> Guanine + 5-Phospho-alpha-D-ribose 1-diphosphate (R01229, EC 2.4.2.8). Catalysed by hypoxanthine phosphoribosyltransferase: hpt.
  dGMP <=> dGDP. ATP + dGMP <=> ADP + dGDP (R02090, EC 2.7.4.8). Catalysed by guanylate kinase: gmk.
  Uracil => UMP. UMP + Diphosphate <=> Uracil + 5-Phospho-alpha-D-ribose 1-diphosphate (R00966, EC 2.4.2.9). Catalysed by uracil phosphoribosyltransferase: upp (CHAD_02380); pyrimidine operon attenuation protein / uracil phosphoribosyltransferase: pyrR (CHAD_06655).
  UMP => Uridine. UMP + H2O <=> Uridine + Orthophosphate (R00963, EC 3.1.3.5). Catalysed by 5'-nucleotidase: yhcR1, yhcR2; 5'-nucleotidase: nagD.
  Uridine => Uracil. Uridine + H2O <=> Uracil + D-Ribose (R01080, EC 3.2.2.3). Catalysed by inosine/uridine nucleosidase: rihB (CHAD_08665).
  CMP => Cytidine. CMP + H2O <=> Cytidine + Orthophosphate (R00511, EC 3.1.3.5). Catalysed by 5'-nucleotidase: yhcR1, yhcR2; 5'-nucleotidase: nagD.
  CMP <=> CDP. ATP + CMP <=> ADP + CDP (R00512, EC 2.7.4.25). Catalysed by CMP/dCMP kinase: cmk (CHAD_06020).
  dUMP => dUDP. ATP + dUMP <=> ADP + dUDP (R02098, EC 2.7.4.9). Catalysed by dTMP kinase: tmk.
  dUMP => Deoxyuridine. dUMP + H2O <=> Deoxyuridine + Orthophosphate (R02102, EC 3.1.3.5). Catalysed by 5'-nucleotidase: yhcR1, yhcR2; 5'-nucleotidase: nagD.
  dCMP => Deoxycytidine. dCMP + H2O <=> Deoxycytidine + Orthophosphate (R01664, EC 3.1.3.5). Catalysed by 5'-nucleotidase: yhcR1, yhcR2; 5'-nucleotidase: nagD.
  dCMP <=> dCDP. ATP + dCMP <=> ADP + dCDP (R01665, EC 2.7.4.25). Catalysed by CMP/dCMP kinase: cmk.
  dCTP => dUTP. dCTP + H2O <=> dUTP + Ammonia (R02325, EC 3.5.4.13). Catalysed by dCTP deaminase: dcd (CHAD_11115).
  dTMP => Thymidine. dTMP + H2O <=> Thymidine + Orthophosphate (R01569, EC 3.1.3.5). Catalysed by 5'-nucleotidase: yhcR1, yhcR2; 5'-nucleotidase: nagD.
  dTTP => dTMP. dTTP + H2O <=> dTMP + Diphosphate (R11323, EC 3.6.1.-). Catalysed by nucleoside triphosphate pyrophosphatase: yceF (CHAD_02660).
  Inosine => Hypoxanthine. Inosine + H2O <=> Hypoxanthine + D-Ribose (R01770, EC 3.2.2.1, 3.2.2.2). Catalysed by purine nucleosidase: rihA1 (CHAD_04900); inosine/uridine nucleosidase: rihB.
  Adenosine => Adenine. Adenosine + H2O <=> Adenine + D-Ribose (R01245, EC 3.2.2.1). Catalysed by purine nucleosidase: rihA1.
  Adenosine <=> Adenine. Adenosine + Orthophosphate <=> Adenine + alpha-D-Ribose 1-phosphate (R01561, EC 2.4.2.1). Catalysed by purine-nucleoside/S-methyl-5'-thioadenosine phosphorylase / adenosine deaminase: yfiH.
  Xanthine => Xanthosine 5'-phosphate. Xanthosine 5'-phosphate + Diphosphate <=> Xanthine + 5-Phospho-alpha-D-ribose 1-diphosphate (R02142, EC 2.4.2.8). Catalysed by hypoxanthine phosphoribosyltransferase: hpt.
  Xanthosine 5'-phosphate => Xanthosine. Xanthosine 5'-phosphate + H2O <=> Xanthosine + Orthophosphate (R02719, EC 3.1.3.5). Catalysed by 5'-nucleotidase: yhcR1, yhcR2; 5'-nucleotidase: nagD.
  Xanthosine => Xanthine. Xanthosine + H2O <=> Xanthine + D-Ribose (R02143, EC 3.2.2.1). Catalysed by purine nucleosidase: rihA1.
  UTP => UMP. UTP + H2O <=> UMP + Diphosphate (R00662, EC 3.6.1.-). Catalysed by nucleoside triphosphate pyrophosphatase: yceF.
  CTP => CMP. CTP + H2O <=> CMP + Diphosphate (R00515, EC 3.6.1.-). Catalysed by nucleoside triphosphate pyrophosphatase: yceF.
  Guanosine => Guanine. Guanosine + H2O <=> Guanine + D-Ribose (R01677, EC 3.2.2.1). Catalysed by purine nucleosidase: rihA1.
  XTP => Xanthosine 5'-phosphate. XTP + H2O <=> Xanthosine 5'-phosphate + Diphosphate (R02720, EC 3.6.1.66). Catalysed by XTP/dITP diphosphohydrolase: CHAD_09910.
  dIDP <=> dITP. ATP + dIDP <=> ADP + dITP (R03530, EC 2.7.4.6). Catalysed by nucleoside-diphosphate kinase: ndk.
  dITP => 2'-Deoxyinosine 5'-phosphate. dITP + H2O <=> 2'-Deoxyinosine 5'-phosphate + Diphosphate (R03531, EC 3.6.1.66). Catalysed by XTP/dITP diphosphohydrolase: CHAD_09910.
  2'-Deoxyinosine 5'-phosphate => Deoxyinosine. 2'-Deoxyinosine 5'-phosphate + H2O <=> Deoxyinosine + Orthophosphate (R12958, EC 3.1.3.5). Catalysed by 5'-nucleotidase: yhcR1, yhcR2; 5'-nucleotidase: nagD.
  IDP <=> ITP. ATP + IDP <=> ADP + ITP (R00722, EC 2.7.4.6). Catalysed by nucleoside-diphosphate kinase: ndk.
  dAMP <=> dADP. ATP + dAMP <=> ADP + dADP (R01547, EC 2.7.4.3). Catalysed by adenylate kinase: adk.
  dAMP => Deoxyadenosine. dAMP + H2O <=> Deoxyadenosine + Orthophosphate (R02088, EC 3.1.3.5). Catalysed by 5'-nucleotidase: yhcR1, yhcR2; 5'-nucleotidase: nagD.

The pathway described above: Nucleotide metabolism - Corynebacterium hadale
KEGG pathway chad01232
Class: Pathway map

Modules complete in this genome:
  Adenine ribonucleotide biosynthesis, IMP => ADP,ATP (M00049)
  Guanine ribonucleotide biosynthesis, IMP => GDP,GTP (M00050)
  Deoxyribonucleotide biosynthesis, ADP/GDP/CDP/UDP => dATP/dGTP/dCTP/dUTP (M00053)
  Pyrimidine deoxyribonucleotide biosynthesis, UDP => dTTP (M00938)
